AGORA2 Bifidobacterium breve ERR2230051: Nucleotide salvage pathway
Organism: Bifidobacterium breve ERR2230051
4 reactions and 3 genes.

- Adenine + 5-Phospho-alpha-D-ribose 1-diphosphate → AMP + Diphosphate in the cytosol. Adenine Phosphoribosyltransferase (EC 2.4.2.7, 2.4.2.8), encoded by ERR2230051.contigs.RAST.CDS.369. Rhea 16612; KEGG R00190; MetaNetX MNXR95482.
- Guanine + 5-Phospho-alpha-D-ribose 1-diphosphate → GMP + Diphosphate in the cytosol. Guanine Phosphoribosyltransferase (EC 2.4.2.22, 2.4.2.7, 2.4.2.8), encoded by ERR2230051.contigs.RAST.CDS.1074. Rhea 25427; KEGG R01229; MetaNetX MNXR100409.
- Hypoxanthine + 5-Phospho-alpha-D-ribose 1-diphosphate → IMP + Diphosphate in the cytosol. Hypoxanthine Phosphoribosyltransferase (Hypoxanthine) (EC 2.4.2.8), encoded by ERR2230051.contigs.RAST.CDS.1074. Rhea 17976; KEGG R01132; MetaNetX MNXR100752.
- 5-Phospho-alpha-D-ribose 1-diphosphate + uracil → Diphosphate + UMP in the cytosol. uracil phosphoribosyltransferase (EC 2.4.2.9), encoded by ERR2230051.contigs.RAST.CDS.1351 and unknown gene. KEGG R00966; MetaNetX MNXR105142.

Genes: ERR2230051.contigs.RAST.CDS.369, ERR2230051.contigs.RAST.CDS.1074, ERR2230051.contigs.RAST.CDS.1351